One subsystem of CP069317 (sDiegoMart/coralme), a genome-scale metabolic model of an organism or community that the file does not name: 11 reactions and 8 genes.
The model file names no subsystems; reactions are grouped by the subsystem or pathway that their identifiers have in BiGG, VMH, KEGG or MetaCyc, so a group may be only a fragment of its pathway.

1. PPD2CSPp spontaneous cyclization reaction
   6-Amino-2-oxohexanoate <=> H2O + Delta1-Piperideine-2-carboxylate  (cytosol)
   Genes: G_PA_s0001 [PA_s0001]

2. 5-aminopentanoate:2-oxoglutarate aminotransferase, EC 2.6.1.48, 2.6.1.19, 2.6.1.22
   2-Oxoglutarate + 5-Aminopentanoate <=> L-Glutamate + 5-Oxopentanoate  (cytosol)
   Genes: G_PA14_03450 [JQN61_01185]

3. Glutarate-semialdehyde:NAD+ oxidoreductase, EC 1.2.1.20, 1.2.1.16, 1.2.1.79
   H2O + NAD+ + 5-Oxopentanoate => 2 H+ + NADH + Glutarate  (cytosol)
   Genes: G_PA14_03430 [JQN61_01180]

4. Glutaryl-CoA synthetase, EC 6.2.1.6
   ATP + CoA + Glutarate => ADP + Phosphate + Glutaryl-CoA  (cytosol)

5. Glutaryl-CoA dehydrogenase (citosol), EC 1.3.8.6, 1.3.99.7
   H+ + FAD + Glutaryl-CoA => CO2 + FADH2 + Crotonoyl-CoA  (cytosol)
   Genes: G_PA14_05840 [JQN61_00580]

6. L Pipecolateoxygen 1 6 oxidoreductase, EC 1.5.3.7
   O2 + L-Pipecolate => Hydrogen peroxide + H+ + 2,3,4,5-Tetrahydropyridine-2-carboxylate  (cytosol)
   Genes: G_PA14_51040 [JQN61_20615]

7. AAPSAS, EC 1.2.1.31, 1.4.1.18
   H2O + H+ + 2,3,4,5-Tetrahydropyridine-2-carboxylate <=> L 2 Aminoadipate 6 semialdehyde  (cytosol)
   Genes: G_PA_s0001 [PA_s0001]

8. L-aminoadipate-semialdehyde dehydrogenase (NADH), EC 1.2.1.31, 1.2.1.3
   H2O + NAD+ + L 2 Aminoadipate 6 semialdehyde => 2 H+ + NADH + L 2 Aminoadipate  (cytosol)
   Genes: G_PA14_51050 [JQN61_20620]

9. 2 Oxoadipatelipoamde 2 oxidoreductase decarboxylating and acceptor succinylating, EC 1.2.4.2, 2.3.1.61
   H+ + 2 Oxoadipate + Lipoamide => CO2 + S-Glutaryldihydrolipoamide  (cytosol)
   Genes: G_PA14_44000 [JQN61_08055]

10. Glutaryl CoAdihydrolipoamide S succinyltransferase, EC 2.3.1.61, 1.2.4.2
   CoA + S-Glutaryldihydrolipoamide => Dihydrolipoamide + Glutaryl-CoA  (cytosol)
   Genes: G_PA14_44010 [JQN61_08060]

11. Cadaverine aminotranferase
   2-Oxoglutarate + 1,5-Diaminopentane => L-Glutamate + H2O + H+ + Piperideine  (cytosol)

Genes: G_PA_s0001, G_PA14_51050, G_PA14_03450, G_PA14_44010, G_PA14_05840, G_PA14_51040, G_PA14_44000, G_PA14_03430

Subsystem: Lysine metabolism